Glycolysis / Gluconeogenesis in Komagataella pastoris
Subsystem of Pichia pastoris (DTUBiobuilder-2021/Pheast), a genome-scale metabolic model of Komagataella pastoris. It holds 13 reactions and 20 genes.

1. 2-phospho-D-glycerate hydro-lyase (phosphoenolpyruvate-forming) (r891)
   2-Phospho-D-glycerate_C3H7O7P <-> H2O_H2O + Phosphoenolpyruvate_C3H5O6P  (cytosol)
   Genes: PAS_chr3_0082

2. ATP:pyruvate 2-O-phosphotransferase (r576)
   ADP_C10H15N5O10P2 + Phosphoenolpyruvate_C3H5O6P -> ATP_C10H16N5O13P3 + Pyruvate_C3H4O3  (cytosol)
   Genes: PAS_chr2-1_0769

3. ATP:alpha-D-glucose 6-phosphotransferase (r552)
   ATP_C10H16N5O13P3 [cytosol] + alpha-D-Glucose_C6H12O6 [extracellular] -> ADP_C10H15N5O10P2 [cytosol] + alpha-D-Glucose 6-phosphate_C6H13O9P [cytosol]
   Genes: PAS_chr3_1192 or PAS_chr4_0624 or PAS_chr1-4_0447 or PAS_chr1-4_0561

4. ATP:3-phospho-D-glycerate 1-phosphotransferase (r596)
   ATP_C10H16N5O13P3 + 3-Phospho-D-glycerate_C3H7O7P <-> ADP_C10H15N5O10P2 + 3-Phospho-D-glyceroyl phosphate_C3H8O10P2  (cytosol)
   Genes: PAS_chr1-4_0292

5. D-glyceraldehyde-3-phosphate:NAD+ oxidoreductase (phosphorylating) (r146)
   Orthophosphate_H3PO4 + D-Glyceraldehyde 3-phosphate_C3H7O6P + NAD+_C21H28N7O14P2 <-> 3-Phospho-D-glyceroyl phosphate_C3H8O10P2 + NADH_C21H29N7O14P2 + H+_H  (cytosol)
   Genes: PAS_chr2-1_0437

6. D-Glucose-6-phosphate phosphohydrolase (r736)
   alpha-D-Glucose 6-phosphate_C6H13O9P + H2O_H2O -> alpha-D-Glucose_C6H12O6 + Orthophosphate_H3PO4  (cytosol)

7. D-Glucose 1-epimerase (r975)
   alpha-D-Glucose_C6H12O6 <-> beta-D-Glucose_C6H12O6  (cytosol)

8. beta-D-Glucose 6-phosphate ketol-isomerase (r984)
   alpha-D-Glucose 6-phosphate_C6H13O9P <-> beta-D-Fructose 6-phosphate_C6H13O9P  (cytosol)
   Genes: PAS_chr3_0456

9. ATP:D-fructose-6-phosphate 1-phosphotransferase (r557)
   ATP_C10H16N5O13P3 + beta-D-Fructose 6-phosphate_C6H13O9P -> ADP_C10H15N5O10P2 + beta-D-Fructose 1,6-bisphosphate_C6H14O12P2  (cytosol)
   Genes: PAS_chr1-4_0047 and PAS_chr2-1_0402 and PAS_chr4_0308

10. beta-D-Fructose 1,6-bisphosphate 1-phosphohydrolase (r706)
   H2O_H2O + beta-D-Fructose 1,6-bisphosphate_C6H14O12P2 -> Orthophosphate_H3PO4 + beta-D-Fructose 6-phosphate_C6H13O9P  (cytosol)
   Genes: PAS_chr3_0868

11. beta-D-fructose-1,6-bisphosphate D-glyceraldehyde-3-phosphate-lyase (r872)
   beta-D-Fructose 1,6-bisphosphate_C6H14O12P2 <-> Glycerone phosphate_C3H7O6P + D-Glyceraldehyde 3-phosphate_C3H7O6P  (cytosol)
   Genes: PAS_chr1-1_0072 or PAS_chr1-1_0319

12. D-glyceraldehyde-3-phosphate aldose-ketose-isomerase (r978)
   D-Glyceraldehyde 3-phosphate_C3H7O6P <-> Glycerone phosphate_C3H7O6P  (cytosol)
   Genes: PAS_chr3_0951

13. 2-Phospho-D-glycerate 2,3-phosphomutase (r988)
   2-Phospho-D-glycerate_C3H7O7P <-> 3-Phospho-D-glycerate_C3H7O7P  (cytosol)
   Genes: PAS_chr3_0826 or PAS_chr1-1_0427 or PAS_chr2-2_0177 or PAS_chr3_0693

Genes: PAS_chr2-1_0437, PAS_chr3_1192, PAS_chr4_0624, PAS_chr1-4_0447, PAS_chr1-4_0561, PAS_chr1-4_0047, PAS_chr2-1_0402, PAS_chr4_0308, PAS_chr2-1_0769, PAS_chr1-4_0292, PAS_chr3_0868, PAS_chr1-1_0072, PAS_chr1-1_0319, PAS_chr3_0082, PAS_chr3_0951, PAS_chr3_0456, PAS_chr3_0826, PAS_chr1-1_0427, PAS_chr2-2_0177, PAS_chr3_0693